One subsystem of GCF_022693545.1 (pascalaldo/bigg_models_data), a genome-scale metabolic model of an organism or community that the file does not name: 17 reactions and 22 genes.
The model file names no subsystems; reactions are grouped by the subsystem or pathway that their identifiers have in BiGG, VMH, KEGG or MetaCyc, so a group may be only a fragment of its pathway.

- 2 D-Alanine + ATP ⇌ ADP + D-Alanyl-D-alanine + H+ + Phosphate in the cytosol. D-alanine-D-alanine ligase (reversible) (EC 6.3.2.4), encoded by CLOINNGCF_022693545_16505 or CLOINNGCF_022693545_18750.
- D-Alanyl-D-alanine + ATP + UDP-N-acetylmuramoyl-L-alanyl-D-gamma-glutamyl-meso-2,6-diaminopimelate → ADP + H+ + Phosphate + UDP-N-acetylmuramoyl-L-alanyl-D-glutamyl-meso-2,6-diaminopimeloyl-D-alanyl-D-alanine in the cytosol. UDP-N-acetylmuramoyl-L-alanyl-D-glutamyl-meso-2,6-diaminopimeloyl-D-alanyl-D-alanine synthetase (EC 6.3.2.10), encoded by CLOINNGCF_022693545_09400 or CLOINNGCF_022693545_16500.
- Undecaprenyl phosphate + UDP-N-acetylmuramoyl-L-alanyl-D-glutamyl-meso-2,6-diaminopimeloyl-D-alanyl-D-alanine → Undecaprenyl-diphospho-N-acetylmuramoyl-L-alanyl-D-glutamyl-meso-2,6-diaminopimeloyl-D-alanyl-D-alanine + UMP in the cytosol. Phospho-N-acetylmuramoyl-pentapeptide-transferase (meso-2,6-diaminopimelate) (EC 2.7.8.13), encoded by CLOINNGCF_022693545_10140.
- UDP-N-acetyl-D-glucosamine + Undecaprenyl-diphospho-N-acetylmuramoyl-L-alanyl-D-glutamyl-meso-2,6-diaminopimeloyl-D-alanyl-D-alanine → H+ + Undecaprenyl-diphospho-N-acetylmuramoyl-(N-acetylglucosamine)-L-ala-D-glu-meso-2,6-diaminopimeloyl-D-ala-D-ala + UDP in the cytosol. UDP-N-acetylglucosamine-N-acetylmuramyl-(pentapeptide)pyrophosphoryl-undecaprenol N-acetylglucosamine transferase (EC 2.4.1.227), encoded by CLOINNGCF_022693545_18105.
- Acetyl-CoA + D-Glucosamine 1-phosphate → N-Acetyl-D-glucosamine 1-phosphate + Coenzyme A + H+ in the cytosol. Glucosamine-1-phosphate N-acetyltransferase (EC 2.3.1.157, 2.3.1.4), encoded by CLOINNGCF_022693545_01360 or CLOINNGCF_022693545_02875.
- N-Acetyl-D-glucosamine 1-phosphate + H+ + UTP → Diphosphate + UDP-N-acetyl-D-glucosamine in the cytosol. UDP-N-acetylglucosamine diphosphorylase (EC 2.7.7.23), encoded by CLOINNGCF_022693545_01360 or CLOINNGCF_022693545_02875.
- Phosphoenolpyruvate + UDP-N-acetyl-D-glucosamine → Phosphate + UDP-N-acetyl-3-O-(1-carboxyvinyl)-D-glucosamine in the cytosol. UDP-N-acetylglucosamine 1-carboxyvinyltransferase (EC 2.5.1.7), encoded by CLOINNGCF_022693545_12620.
- H+ + Nicotinamide adenine dinucleotide phosphate - reduced + UDP-N-acetyl-3-O-(1-carboxyvinyl)-D-glucosamine → Nicotinamide adenine dinucleotide phosphate + UDP-N-acetylmuramate in the cytosol. UDP-N-acetylenolpyruvoylglucosamine reductase (EC 1.3.1.98), encoded by CLOINNGCF_022693545_18110 or CLOINNGCF_022693545_18545.
- L-Alanine + ATP + UDP-N-acetylmuramate → ADP + H+ + Phosphate + UDP-N-acetylmuramoyl-L-alanine in the cytosol. UDP-N-acetylmuramoyl-L-alanine synthetase (EC 6.3.2.8), encoded by CLOINNGCF_022693545_06130.
- ATP + D-Glutamate + UDP-N-acetylmuramoyl-L-alanine → ADP + H+ + Phosphate + UDP-N-acetylmuramoyl-L-alanyl-D-glutamate in the cytosol. UDP-N-acetylmuramoyl-L-alanyl-D-glutamate synthetase (EC 6.3.2.9), encoded by CLOINNGCF_022693545_10145.
- Meso-2,6-Diaminoheptanedioate + ATP + UDP-N-acetylmuramoyl-L-alanyl-D-glutamate → ADP + H+ + Phosphate + UDP-N-acetylmuramoyl-L-alanyl-D-gamma-glutamyl-meso-2,6-diaminopimelate in the cytosol. UDP-N-acetylmuramoyl-L-alanyl-D-glutamyl-meso-2,6-diaminopimelate synthetase (EC 6.3.2.13), encoded by CLOINNGCF_022693545_02530.
- D-Glucose 1-phosphate + H+ + UTP → Diphosphate + UDPglucose in the cytosol. UTP-glucose-1-phosphate uridylyltransferase (irreversible) (EC 2.7.7.64, 2.7.7.9), encoded by CLOINNGCF_022693545_02875.
- D-Fructose 6-phosphate + L-Glutamine → D-Glucosamine 6-phosphate + L-Glutamate in the cytosol. Glutamine-fructose-6-phosphate transaminase (EC 2.6.1.16), encoded by CLOINNGCF_022693545_04460 or CLOINNGCF_022693545_04675 or CLOINNGCF_022693545_17765.
- D-Glucosamine 1-phosphate ⇌ D-Glucosamine 6-phosphate in the cytosol. Phosphoglucosamine mutase (EC 5.4.2.10), encoded by CLOINNGCF_022693545_15245.
- D-Glutamate ⇌ L-Glutamate in the cytosol. Glutamate racemase (EC 5.1.1.3), encoded by CLOINNGCF_022693545_14990.
- H2O + 1D-myo-Inositol 1-phosphate → Myo-Inositol + Phosphate in the cytosol. Myo-inositol 1-phosphatase (EC 3.1.3.25), encoded by CLOINNGCF_022693545_09335 or CLOINNGCF_022693545_15960.
- H2O + Undecaprenyl diphosphate → H+ + Phosphate + Undecaprenyl phosphate in the cytosol. Undecaprenyl-diphosphatase, encoded by CLOINNGCF_022693545_10150.

Genes: CLOINNGCF_022693545_16505, CLOINNGCF_022693545_18750, CLOINNGCF_022693545_01360, CLOINNGCF_022693545_02875, CLOINNGCF_022693545_04460, CLOINNGCF_022693545_04675, CLOINNGCF_022693545_17765, CLOINNGCF_022693545_14990, CLOINNGCF_022693545_09335, CLOINNGCF_022693545_15960, CLOINNGCF_022693545_10140, CLOINNGCF_022693545_15245, CLOINNGCF_022693545_02530, CLOINNGCF_022693545_12620, CLOINNGCF_022693545_18105, CLOINNGCF_022693545_10145, CLOINNGCF_022693545_06130, CLOINNGCF_022693545_18110, CLOINNGCF_022693545_18545, CLOINNGCF_022693545_10150, CLOINNGCF_022693545_09400, CLOINNGCF_022693545_16500

Subsystem: Cell Envelope Biosynthesis